De Novo Triacylglycerol Biosynthesis TG(18:0/22:2(13Z,16Z)/20:0) (SMP0018648, PW019523)

Organism: Homo sapiens
Category: Metabolite Pathway / Metabolic

Description
A triglyceride (TG, triacylglycerol, TAG, or triacylglyceride) is an ester derived from glycerol and three fatty acids. Triglycerides are the main constituents of body fat in humans and other animals, as well as vegetable fat. They are also present in the blood to enable the bidirectional transference of adipose fat and blood glucose from the liver, and are a major component of human skin oils. (Wikipedia) De novo biosynthesis of triglycerides is also known as the phosphatidic acid pathway, and it is mainly associated with the liver and adipose tissue. All membrane-localized enzymes are coloured dark green in the image. First, dihydroxyacetone phosphate (or glycerone phosphate) from glycolysis is used by the cytosolic enzyme glycerol-3-phosphate dehydrogenase [NAD(+)] to synthesize sn-glycerol 3-phosphate. Second, the mitochondrial outer membrane enzyme glycerol-3-phosphate acyltransferase esterifies an acyl-group to the sn-1 position of sn-glycerol 3-phosphate to form 1-acyl-sn-glycerol 3-phosphate (lysophosphatidic acid or LPA). The next three steps are localized to the endoplasmic reticulum membrane. The enzyme 1-acyl-sn-glycerol-3-phosphate acyltransferase converts LPA into phosphatidic acid (1,2-diacyl-sn-glycerol 3-phosphate) by esterifying an acyl-group to the sn-2 position of the glycerol backbone. Next, magnesium-dependent phosphatidate phosphatase catalyzes the conversion of phosphatidic acid into diacylglycerol. Last, the enzyme diacylglycerol O-acyltransferase synthesizes triacylglycerol from diacylglycerol and a fatty acyl-CoA.

Proteins
Glycerol-3-phosphate acyltransferase 1, mitochondrial (GPAM, Q9HCL2); Glycerol-3-phosphate dehydrogenase [NAD(+)], cytoplasmic (GPD1, P21695); 1-acyl-sn-glycerol-3-phosphate acyltransferase alpha (AGPAT1, Q99943); Diacylglycerol O-acyltransferase 1 (DGAT1, O75907); Phosphatidate phosphatase LPIN1 (LPIN1, Q14693)

Metabolites
Coenzyme A; DG(18:0/22:2(13Z,16Z)/0:0); Dihydroxyacetone phosphate; Docosadienoyl-CoA; Eicosanoyl-CoA; Glycerol 3-phosphate; Hydrogen Ion; LPA(18:0/0:0); NAD; NADH; PA(18:0/22:2(13Z,16Z)); Phosphate; Stearoyl-CoA; TG(18:0/22:2(13Z,16Z)/20:0); Water

Reactions and transport
1. NADH + Dihydroxyacetone phosphate + Hydrogen Ion => NAD + Glycerol 3-phosphate; catalysed by Glycerol-3-phosphate dehydrogenase [NAD(+)], cytoplasmic (GPD1)
2. Stearoyl-CoA + Glycerol 3-phosphate => Coenzyme A + LPA(18:0/0:0); catalysed by Glycerol-3-phosphate acyltransferase 1, mitochondrial (GPAM)
3. LPA(18:0/0:0) + Docosadienoyl-CoA => Coenzyme A + PA(18:0/22:2(13Z,16Z)); catalysed by 1-acyl-sn-glycerol-3-phosphate acyltransferase alpha (AGPAT1)
4. Water + PA(18:0/22:2(13Z,16Z)) => DG(18:0/22:2(13Z,16Z)/0:0) + Phosphate; catalysed by Phosphatidate phosphatase LPIN1 (LPIN1)
5. Eicosanoyl-CoA + DG(18:0/22:2(13Z,16Z)/0:0) => Coenzyme A + TG(18:0/22:2(13Z,16Z)/20:0); catalysed by Diacylglycerol O-acyltransferase 1 (DGAT1)

Linked pathways
Glycolysis via Dihydroxyacetone phosphate

References
PMID 18238778, PMID 21873652, PMID 16214399, PMID 8944226, PMID 24549054, PMID 7772607, PMID 14702039, PMID 17974005